fluxes_TFA_aerobic (danielpgp1012/Systems-Biology): genome-scale metabolic model of Escherichia coli str. K-12 substr. MG1655
File fluxes_TFA_aerobic.mat in the GitHub repository danielpgp1012/Systems-Biology.

The model has 599 reactions, 304 metabolites and 312 genes. Metabolites by compartment: cytosol 160, periplasm 80, extracellular space 64.

Subsystems (reactions, genes):
- Reactions with no subsystem: 253, 0
- Exchange: 70, 0
- Transport, Outer Membrane Porin: 60, 7
- Transport, Inner Membrane: 55, 61
- Inorganic Ion Transport and Metabolism: 29, 47
- Oxidative Phosphorylation: 27, 57
- Glycolysis/Gluconeogenesis: 20, 32
- Citric Acid Cycle: 13, 22
- Alternate Carbon Metabolism: 12, 18
- Pentose Phosphate Pathway: 12, 15
- Pyruvate Metabolism: 9, 22
- Cofactor and Prosthetic Group Biosynthesis: 9, 4
- Anaplerotic Reactions: 8, 10
- Glyoxylate Metabolism: 4, 4
- Nucleotide Salvage Pathway: 3, 4
- Unassigned: 3, 7
- Transport, Outer Membrane: 3, 5
- Purine and Pyrimidine Biosynthesis: 3, 1
- Alanine and Aspartate Metabolism: 2, 2
- Lipopolysaccharide Biosynthesis / Recycling: 2, 6
- Glutamate Metabolism: 1, 1
- Glycine and Serine Metabolism: 1, 1

Biomass reaction Ec_biomass_iJO1366_WT_53p95M: 0.000223 10-Formyltetrahydrofolate [cytosol] + 0.000223 2-Demethylmenaquinol 8 [cytosol] + 2.5e-05 [2Fe-2S] iron-sulfur cluster [cytosol] + 0.000248 [4Fe-4S] iron-sulfur cluster [cytosol] + 0.000223 5-Methyltetrahydrofolate [cytosol] + 0.000279 Acetyl-CoA [cytosol] + 0.000223 Adenosylcobalamin [cytosol] + 0.499149 L-Alanine [cytosol] + 0.000223 S-Adenosyl-L-methionine [cytosol] + 0.28742 L-Arginine [cytosol] + 0.234232 L-Asparagine [cytosol] + 0.234232 L-Aspartate [cytosol] + 54.12 ATP [cytosol] + 0.000116 bis-molybdopterin guanine dinucleotide [cytosol] + 2e-06 Biotin [cytosol] + 0.004952 Calcium [cytosol] + 0.000223 chorismate [cytosol] + 0.004952 Chloride [cytosol] + 0.000168 Coenzyme A [cytosol] + 2.4e-05 Co2+ [cytosol] + 0.129799 CTP [cytosol] + 0.000674 Cu2+ [cytosol] + 0.088988 L-Cysteine [cytosol] + 0.024805 dATP [cytosol] + 0.025612 dCTP [cytosol] + 0.025612 dGTP [cytosol] + 0.024805 dTTP [cytosol] + 0.000223 Enterochelin [cytosol] + 0.000223 Flavin adenine dinucleotide oxidized [cytosol] + 0.006388 Fe2+ [cytosol] + 0.007428 Fe3+ [cytosol] + 0.255712 L-Glutamine [cytosol] + 0.255712 L-Glutamate [cytosol] + 0.595297 Glycine [cytosol] + 0.154187 Glycogen C6H10O5 [cytosol] + 0.000223 Reduced glutathione [cytosol] + 0.209121 GTP [cytosol] + 48.7529 H2O [cytosol] + 0.000223 Heme O [cytosol] + 0.092056 L-Histidine [cytosol] + 0.282306 L-Isoleucine [cytosol] + 0.18569 potassium [cytosol] + 0.437778 L-Leucine [cytosol] + 3e-06 lipoate (protein bound) [cytosol] + 0.333448 L-Lysine [cytosol] + 3.1e-05 Malonyl-CoA [cytosol] + 0.149336 L-Methionine [cytosol] + 0.008253 magnesium [cytosol] + 0.000223 5,10-Methylenetetrahydrofolate [cytosol] + 0.000658 Mn2+ [cytosol] + 7e-06 Molybdate [cytosol] + 7e-06 molybdopterin cytosine dinucleotide [cytosol] + 7e-06 molybdopterin guanine dinucleotide [cytosol] + 0.000223 Menaquinol 8 [cytosol] + 0.001787 Nicotinamide adenine dinucleotide [cytosol] + 4.5e-05 Nicotinamide adenine dinucleotide - reduced [cytosol] + 0.000112 Nicotinamide adenine dinucleotide phosphate [cytosol] + 0.000335 Nicotinamide adenine dinucleotide phosphate - reduced [cytosol] + 0.012379 Ammonium [cytosol] + 0.000307 nickel [cytosol] + 0.012366 phosphatidylethanolamine (dihexadecanoyl, n-C16:0) [cytosol] + 0.009618 phosphatidylethanolamine (dihexadec-9enoyl, n-C16:1) [cytosol] + 0.004957 phosphatidylethanolamine (dioctadec-11-enoyl, n-C18:1) [cytosol] + 0.005707 Phosphatidylglycerol (dihexadecanoyl, n-C16:0) [cytosol] + 0.004439 Phosphatidylglycerol (dihexadec-9-enoyl, n-C16:1) [cytosol] + 0.002288 Phosphatidylglycerol (dioctadec-11-enoyl, n-C18:1) [cytosol] + 0.180021 L-Phenylalanine [cytosol] + 0.000223 Protoheme [cytosol] + 0.214798 L-Proline [cytosol] + 0.03327 Putrescine [cytosol] + 0.000223 Pyridoxal 5'-phosphate [cytosol] + 0.000223 Ubiquinol-8 [cytosol] + 0.000223 Riboflavin [cytosol] + 0.209684 L-Serine [cytosol] + 0.000223 Siroheme [cytosol] + 0.004126 Sulfate [cytosol] + 0.006744 Spermidine [cytosol] + 9.8e-05 Succinyl-CoA [cytosol] + 0.000223 5,6,7,8-Tetrahydrofolate [cytosol] + 0.000223 Thiamine diphosphate [cytosol] + 0.246506 L-Threonine [cytosol] + 0.055234 L-Tryptophan [cytosol] + 0.133993 L-Tyrosine [cytosol] + 5.5e-05 Undecaprenyl diphosphate [cytosol] + 0.140101 UTP [cytosol] + 0.411184 L-Valine [cytosol] + 0.000324 Zinc [cytosol] + 0.008151 core oligosaccharide lipid A [extracellular space] + 0.002944 cardiolipin (tetrahexadecanoyl, n-C16:0) [periplasm] + 0.00229 cardiolipin (tetrahexadec-9-enoyl, n-C16:1) [periplasm] + 0.00118 cardiolipin (tetraoctadec-11-enoyl, n-C18:1) [periplasm] + 0.001345 two linked disacharide tripeptide murein units (uncrosslinked, middle of chain) [periplasm] + 0.000605 two disacharide linked murein units, tripeptide crosslinked tetrapeptide (A2pm->D-ala) (middle of chain) [periplasm] + 0.005381 two linked disacharide tetrapeptide murein units (uncrosslinked, middle of chain) [periplasm] + 0.005448 two disacharide linked murein units, tetrapeptide corsslinked tetrapeptide (A2pm->D-ala) (middle of chain) [periplasm] + 0.000673 three disacharide linked murein units (tetrapeptide crosslinked tetrapeptide (A2pm->D-ala) & tetrapeptide corsslinked tetrapeptide (A2pm->D-ala)) (middle of chain) [periplasm] + 0.031798 phosphatidylethanolamine (dihexadecanoyl, n-C16:0) [periplasm] + 0.024732 phosphatidylethanolamine (dihexadec-9enoyl, n-C16:1) [periplasm] + 0.012747 phosphatidylethanolamine (dioctadec-11-enoyl, n-C18:1) [periplasm] + 0.004892 Phosphatidylglycerol (dihexadecanoyl, n-C16:0) [periplasm] + 0.003805 Phosphatidylglycerol (dihexadec-9-enoyl, n-C16:1) [periplasm] + 0.001961 Phosphatidylglycerol (dioctadec-11-enoyl, n-C18:1) [periplasm] => 53.95 ADP [cytosol] + 53.95 H+ [cytosol] + 53.9459 Phosphate [cytosol] + 0.749831 Diphosphate [cytosol]